# Cardiolipin Biosynthesis CL(i-14:0/a-15:0/i-15:0/i-20:0) (SMP0061331, PW062282)

Organism: Homo sapiens
Category: Disease

## Description
Cardiolipin (CL) is an important component of the inner mitochondrial membrane where it constitutes about 20% of the total lipid composition. It is essential for the optimal function of numerous enzymes that are involved in mitochondrial energy metabolism. (Wikipedia) Cardiolipin biosynthesis occurs mainly in the mitochondria, but there also exists an alternative synthesis route for CDP-diacylglycerol that takes place in the endoplasmic reticulum. This second route may supplement this pathway. All membrane-localized enzymes are coloured dark green in the image. First, dihydroxyacetone phosphate (or glycerone phosphate) from glycolysis is used by the cytosolic enzyme glycerol-3-phosphate dehydrogenase [NAD(+)] to synthesize sn-glycerol 3-phosphate. Second, the mitochondrial outer membrane enzyme glycerol-3-phosphate acyltransferase esterifies an acyl-group to the sn-1 position of sn-glycerol 3-phosphate to form 1-acyl-sn-glycerol 3-phosphate (lysophosphatidic acid or LPA). Third, the enzyme 1-acyl-sn-glycerol-3-phosphate acyltransferase converts LPA into phosphatidic acid (PA or 1,2-diacyl-sn-glycerol 3-phosphate) by esterifying an acyl-group to the sn-2 position of the glycerol backbone. PA is then transferred to the inner mitochondrial membrane to continue cardiolipin synthesis. Fourth, magnesium-dependent phosphatidate cytidylyltransferase catalyzes the conversion of PA into CDP-diacylglycerol. Fifth, CDP-diacylglycerol--glycerol-3-phosphate 3-phosphatidyltransferase synthesizes phosphatidylglycerophosphate (PGP). Sixth, phosphatidylglycerophosphatase and protein-tyrosine phosphatase dephosphorylates PGP to form phosphatidylglycerol (PG). Last, cardiolipin synthase catalyzes the synthesis of cardiolipin by transferring a phosphatidyl group from a second CDP-diacylglycerol to PG. It requires a divalent metal cation cofactor. Newly synthesized cardiolipins undergo remodeling, a process carried out by the enzyme tafazzin. A mutated tafazzin gene disrupts this post-synthetic remodeling and causes Barth syndrome (BTHS), an X-linked human disease (PMID: 16973164). BTHS patients seem to lack acyl specificity and consequently, many potential cardiolipin species can exist (PMID: 16226238).

## Steps
1. NADH + Dihydroxyacetone phosphate + Hydrogen Ion => NAD + Glycerol 3-phosphate; catalyst: Glycerol-3-phosphate dehydrogenase [NAD(+)], cytoplasmic (GPD1)
2. Isotetradecanoyl-CoA + Glycerol 3-phosphate => Coenzyme A + LPA(i-14:0/0:0); catalyst: Glycerol-3-phosphate acyltransferase 1, mitochondrial (GPAM)
3. LPA(i-14:0/0:0) + Anteisopentadecanoyl-CoA => Coenzyme A + PA(i-14:0/a-15:0); catalyst: 1-acyl-sn-glycerol-3-phosphate acyltransferase epsilon (AGPAT5)
4. Cytidine triphosphate + PA(i-14:0/a-15:0) => CDP-DG(i-14:0/a-15:0) + Pyrophosphate; catalyst: Phosphatidate cytidylyltransferase 2 (CDS2); EC 2.7.7.41
5. CDP-DG(i-14:0/a-15:0) + Glycerol 3-phosphate => Cytidine monophosphate + PGP(i-14:0/a-15:0); catalyst: CDP-diacylglycerol--glycerol-3-phosphate 3-phosphatidyltransferase, mitochondrial (PGS1); EC 2.7.8.5
6. Water + PGP(i-14:0/a-15:0) => PG(i-14:0/a-15:0) + Phosphate; catalyst: Phosphatidylglycerophosphatase and protein-tyrosine phosphatase 1 (PTPMT1)
7. CDP-DG(i-15:0/i-20:0) + PG(i-14:0/a-15:0) => CL(i-14:0/a-15:0/i-15:0/i-20:0) + Cytidine monophosphate; catalyst: Cardiolipin synthase (CRLS1)

## Linked pathways
Glycolysis via Dihydroxyacetone phosphate

## Proteins
Phosphatidate cytidylyltransferase 2 (CDS2, O95674); Cardiolipin synthase (CRLS1, Q9UJA2); CDP-diacylglycerol--glycerol-3-phosphate 3-phosphatidyltransferase, mitochondrial (PGS1, Q32NB8); Glycerol-3-phosphate acyltransferase 1, mitochondrial (GPAM, Q9HCL2); Glycerol-3-phosphate dehydrogenase [NAD(+)], cytoplasmic (GPD1, P21695); Phosphatidylglycerophosphatase and protein-tyrosine phosphatase 1 (PTPMT1, Q8WUK0); 1-acyl-sn-glycerol-3-phosphate acyltransferase epsilon (AGPAT5, Q9NUQ2)

## Metabolites
Anteisopentadecanoyl-CoA; CDP-DG(i-14:0/a-15:0); CDP-DG(i-15:0/i-20:0); CL(i-14:0/a-15:0/i-15:0/i-20:0); Coenzyme A; Cytidine monophosphate; Cytidine triphosphate; Dihydroxyacetone phosphate; Glycerol 3-phosphate; Hydrogen Ion; Isotetradecanoyl-CoA; LPA(i-14:0/0:0); NAD; NADH; PA(i-14:0/a-15:0); PG(i-14:0/a-15:0); PGP(i-14:0/a-15:0); Phosphate; Pyrophosphate; Water

## References
PMID 16678169, PMID 21173190, PMID 22409430, PMID 18238778, PMID 16460752, PMID 24549054, PMID 7772607, PMID 14702039, PMID 17974005